AGORA2 Escherichia coli KTE224: Exchange/demand reaction
Organism: Escherichia coli KTE224
576 reactions and 112 genes.

1. Demand for ATP, Cytosolic
   ATP + H2O -> ADP + H+ + phosphate  (cytosol)

2. DNA replication
   -> DNA replication  (cytosol)
   Genes: (A17M_RS03995 or WP_000918828.1) and A17M_RS04265 and A17M_RS00860 and (A17M_RS19185 or A17M_RS21780) and A17M_RS22500 and unknown gene and A17M_RS16860 and A17M_RS07890 and A17M_RS22990 and unknown gene and (WP_000072067.1 or A17M_RS00870) and unknown gene and (A17M_RS08675 or WP_001281253.1) and A17M_RS14325 and unknown gene and (WP_000059111.1 or A17M_RS00855) and A17M_RS00300 and unknown genes and (WP_001295576.1 or A17M_RS13260) and A17M_RS04180 and A17M_RS17750

3. Protein biosynthesis
   -> Protein biosynthesis  (cytosol)
   Genes: unknown gene and A17M_RS23795 and A17M_RS01565 and A17M_RS06515 and A17M_RS10845 and A17M_RS02695 and unknown gene and A17M_RS17480 and A17M_RS15300 and A17M_RS11545 and (A17M_RS18535 or A17M_RS22495) and A17M_RS16850 and A17M_RS00850 and A17M_RS20325 and A17M_RS07230 and A17M_RS09255 and A17M_RS22225 and (A17M_RS02970 or WP_000004421.1) and A17M_RS06780 and A17M_RS20610 and A17M_RS22215 and A17M_RS11920 and A17M_RS03260 and unknown gene and A17M_RS02935 and A17M_RS02845 and (A17M_RS21390 or A17M_RS05515) and A17M_RS11535 and A17M_RS02920 and A17M_RS02825 and unknown gene and A17M_RS02925 and A17M_RS02885 and A17M_RS02915 and A17M_RS23065 and A17M_RS02700 and A17M_RS02890 and A17M_RS02820 and A17M_RS02810 and A17M_RS11530 and A17M_RS02880 and A17M_RS20625 and A17M_RS01570 and A17M_RS04000 and A17M_RS03265 and A17M_RS11540 and A17M_RS02805 and (A17M_RS18540 or A17M_RS02910) and A17M_RS01210 and A17M_RS03445 and A17M_RS02830 and A17M_RS02815 and A17M_RS02860 and A17M_RS02865 and A17M_RS02835 and A17M_RS03450 and A17M_RS07945 and A17M_RS02855 and A17M_RS02800 and A17M_RS14375 and A17M_RS22970 and A17M_RS03555 and A17M_RS02850 and A17M_RS20615 and A17M_RS01205 and A17M_RS10795 and A17M_RS15465 and A17M_RS02510 and A17M_RS02875 and A17M_RS23785 and A17M_RS02840 and A17M_RS11550 and A17M_RS02870 and A17M_RS02900 and A17M_RS02895 and A17M_RS06765 and A17M_RS22220

4. RNA transcription
   -> RNA transcription  (cytosol)
   Genes: A17M_RS22205 and unknown genes and A17M_RS06995 and unknown gene and A17M_RS22210 and (A17M_RS03990 or WP_001546757.1) and A17M_RS06775 and A17M_RS04045 and A17M_RS08225 and A17M_RS02930 and (A17M_RS03535 or WP_001031057.1) and (A17M_RS00845 or WP_000239730.1)

Boundary reactions, cytosol, leaves the system: 4-Hydroxy-benzyl alcohol; 5-deoxyribose; 5-Methylthio-D-ribose; S-Adenosyl-4-methylthio-2-oxobutanoate; glycolaldehyde; Hydroquinone; Sodium; Biotin; 5-Deoxyadenosine; glycine betaine; KDO(2)-lipid IV(A) with laurate; [ThiS protein].

Boundary reactions, cytosol, both ways: 4,5-dihydroxy-2,3-pentanedione; Produced biomass; 5,6-Dimethylbenzimidazole; Sulfur; Thiocarboxy-[ThiS protein].

Boundary reactions, extracellular space, both ways: 1,5-Diaminopentane; 1-hydroxy S-ibuprofen; 1-hydroxy S-ibuprofen-glucuronide; 1-OH-midazolam-glucuronide; 1-OH-midazolam; 2-Dehydro-3-deoxy-D-gluconate; 2-Demethylmenaquinone 8; 2-hydroxy-atorvastatin-acid / ortho-hydroxy-atorvastatin acid; 2-hydroxy-atorvastatin-acyl-glucuronide; 2-hydroxy-atorvastatin-lactone / ortho-hydroxy-atorvastatin lactone; 2-hydroxy-atorvastatin-lactone-glucuronide; 2-hydroxy-S-ibuprofen; 2-hydroxy S-ibuprofen-glucuronide; 2-Hydroxyphenylacetate; 2-Oxobutanoate; 2-Hydroxycarbamazepine; 2-Hydroxy Carbamazepine Glucuronide; 2-Hydroxymetronidazole; 2-Hydroxymetronidazole Glucuronide; 3-hydroxy S-ibuprofen; 3-hydroxy S-ibuprofen-glucuronide; 3-methoxy-acetaminophen; 3-Hydroxycarbamazepine; 3-Hydroxy Carbamazepine Glucuronide; 3-Hydroxydesloratadine; 3-Hydroxydesloratadine Glucuronide; 3-Hydroxy N-Desethylamiodarone (3-Hydroxy_MDEA) (M8); 3-Hydroxy N-Desethylamiodarone Glucuronide (3-Hydroxy_MDEA_Glc) (M15); 3-Hydroxymorphinan; 3-Hydroxymorphinan O-Glucuronide; 4-Aminobutanoate; 4-Aminobenzoate; 4-Dehydroxytempol; 4-Dehydroxytempol 1-O-Glucuronide; 4-OH-midazolam-glucuronide; 4-Hydroxydiclofenac; 4-Hydroxydiclofenac Glucuronide; 4-Hydroxybenzyl Ketoprofen; 4-Hydroxybenzyl Ketoprofen Glucuronide; 4-Hydroxy Levamisole (M1); 4-Hydroxy Levamisole Glucuronide; 4-Hydroxymethamphetamine; 4-Hydroxymethamphetamine Glucuronide; 4-Hydroxypropanolol; 4-Hydroxypropranolol Glucuronide; 4-Hydroxytriazolam; 4-Hydroxy Triazolam Glucuronide; 4-Hydroxyvoriconazole; 4-Hydroxyvoriconazole Glucuronide; 4-OH-midazolam; 5-Aminosalicylic Acid (Mesalamine); 5-Fluorouracil; 5-Methyltetrahydrofolate; 5-Hydroxy-Sulfapyridine; 5-Hydroxy-Sulfapyridine-O-Glucuronide; 5-hydroxy-fluvastatin; 5-hydroxy-fluvastatin-glucuronide; 6-beta-OH-gliclazide; 6-beta-OH-gliclazide-glucuronide; 6-hydroxy-fluvastatin; 6-hydroxy-fluvastatin-glucuronide; 7-Aminoclonazepam; 7-beta-OH-gliclazide; 7-beta-OH-gliclazide-glucuronide; 7-Dehydrochenodeoxycholate; 3alpha,12alpha-Dihydroxy-7-oxo-5beta-cholanate; 7-hydroxy-Efavirenz; 7-hydroxy-Efavirenz Glucuronide; 8,14-Dihydroxyefavirenz; 8,14-Dihydroxyefavirenz Glucuronide; 8-hydroxy-Efavirenz; 8-hydroxy-Efavirenz Glucuronide; chenodeoxycholate; L-cysteate(1-); N-Hydroxylated Phenacetin; N-Hydroxylated Phenacetin Glucuronide; R-6-Hydroxywarfarin; R-6-Hydroxywarfarin Glucuronate; R-7-Hydroxywarfarin; R-7-Hydroxy Warfarin Glucuronate; R-8-Hydroxywarfarin; R-8-Hydroxywarfarin Glucuronate; S-4-Hydroxywarfarin; S-4-Hydroxywarfarin Glucuronate; S-6-Hydroxywarfarin; S-6-Hydroxywarfarin Glucuronate; Acetate; N-Acetyl-5-Aminosalicylic Acid; Acetyl 4-Aminobenzoylglycine; Acetyl 4-Aminobenzoylglycine Glucuronide; Acetoacetate; Acetaldehyde; N-acetyl-D-glucosamine; N-Acetylisoniazid; acetaminophen/ paracetamol; Acetaminophen Glucuronide; Acetaminophen glucuronide; Adenosine; Adenosylcobalamin; 2-Oxoglutarate; D-alanine; L-alanine; L-alanyl-L-aspartate; L-alanyl-L-glutamine; L-alanyl-L-glutamate; L-alanylglycine; L-alanyl-L-histidine; L-alanyl-L-leucine; L-alanyl-L-threonine; Allantoin; 4-Hydroxyalprazolam; 4-Hydroxyalprazolam Glucuronide; Alpha-Hydroxyalprazolam; Alpha-Hydroxyalprazolam Glucuronide; Desmethylalfentanil (AM14); Desmethylalfentanil Glucuronide (AM14 Glucuronide); AM1c (cyclosporine); AM1c-glucuronide (cyclosporine); N-(4-Hydroxyphenyl)Propanamide (AM5); N-(4-Hydroxyphenyl)Propanamide Glucuronide (AM5 Glucuronide); Desmethylnoralfentanil (AM6); Desmethylnoralfentanil Glucuronide (AM6 Glucuronide); Amiodarone; Carboxylamiodarone (M12); Carboxylamiodarone Glucuronide (M19); Amiodarone Glucuronide (M16); 4-Aminobenzoylglycine; 4-Aminobenzoylglycine Glucuronide; Oxidation Product Of M3 M6; Amantadine M6 Glucuronide; 7-Amino Nitrozepam; L-arabinose; Arbutin; L-arginine; L-asparagine; L-aspartate; atorvastatin-acid; atorvastatin-acyl-glucuronide / G2; atorvastatin-ether-glucuronide -G1; atorvastatin-lactone; atorvastatin-lactone-ether-glucuronide / G3; (Bis-(P-Hydroxyphenyl)-Pyridyl-2-Methane; Bis-(P-Hydroxy-Phenyl)-Pyridyl-2-Methane Glucuronide; BILR 355; BILR M10; BILR M12; BILR M14; BILR M15; BILR M16; BILR M7.

Boundary reactions, extracellular space, both ways: Bosentan; Bosentan Glucuronide; Biotin; Butyrate; butanesulfonate; benzoate; Benzoic Acid Glucuronide; Benzamide; calcium(2+); S-carboxy ibuprofen; S-carboxy ibuprofen glucuronide; Cob(I)alamin; Cob(II)alamin; Carbamazepine; Carbamazepine Glucuronide; Cadmium; CD6168; CD6168 Glucuronide; cellobiose; L-cysteinylglycine; Chloramphenicol; Chloramphenicol 3-Glucuronide; Choline; Cholate; Citrate; Chloride; Celecoxib; Carboxycelecoxib; Carboxycelecoxib Glucuronide; Celecoxib Glucuronide; Clopidogrel Carboxylic Acid; Clopidogrel Acyl-Beta-D-Glucuronide; Carbon dioxide; Co2+; L-Carnitine; cerivastatin-M1; cerivastatin-M23; cytosine; crotonobetaine; Cu2+; cerivastatin-M1-glucuronide; cerivastatin-M23-glucuronide; Cytidine; Clonazepam; Deaminated Amiodarone (M5); Deaminated Amiodarone Glucuronide (M14); 2-deoxyadenosine; Diclofenac; Diclofenac Acyl Glucuronide; deoxycholic acid; Deoxycytidine; Di-N-Desethylamiodarone (DDEA); Di-N-Desethylamiodarone Glucuronide Conjugate (DDEA_Glc); Desmethylastemizole; Desmethylastemozole Glucuronide; Gemcitabine; 2,2-Difluorodeoxyuridine; glycochenodeoxycholate; Deoxyguanosine; 5,6-Dihydro-5-fluorouracil; Digoxin; Digoxin 16-Glucuronide; Deoxyinosine; Deleobuvir; Deleobuvir Glucuronide; Dimethylamine; Dimethyl sulfide; Dimethyl sulfoxide; 5-O-Desmethyl Donepezil; 6-O-Desmethyldonepezil; Donepezil Metabolite M11; Donepezil Metabolite M12; Donepezil Metabolite M13; Donepezil Metabolite M14; Donepezil Metabolite M9; Etravarine Dihydroxylated (M4, M5, M6); Etravarine Dihydroxylated Glucuronide; Dihydroxyvoriconazole; Dihydroxyvoriconazole Glucuronide; 2-deoxy-D-ribose; Deoxyuridine; Dextrorphan; Dextrorphan O-Glucuronide; Efavirenz; Efavirenz Glucuronide; Eltrombopag; Eltrombopag Glucuronide (M2); Eltrombopag M3 (Glucuronide Conjugate); Eltrombopag M4 (Glucuronide Conjugate); Estradiol c; 17beta-estradiol 3-glucosiduronic acid; Estriol c; 16-Glucuronide-estriol; Estrone cytosol; estrone 3-glucosiduronic acid; Ethanolamine; ethanesulfonate; Ethanol; Ezetimibe; Ezetimibe Glucuronide; formaldehyde; 5-Fluorocytosine; Fe2+; Fe3+; Ferrichrome; Folate; Formate; D-Fructose; D-Fructuronate; L-Fucose 1-phosphate; Fumarate; fluvastatin; fluvstatin-glucuronide; des-isopropyl-dihydro-fluvastatin-tetranor; des-isopropyl-dihydro-fluvastatin-tetranor-glucuronide; D-Glucose 6-phosphate; D-Galactose; D-Galactarate; D-Galactonate; galactitol; D-Galacturonate; D-Glucosamine; gamma-butyrobetaine; glycocholate; glucuronide-conjugate of 3-methoxy-acetaminophen; D-glucose; D-gluconate; D-glucarate(2-); D-glucuronate; L-glutamine; Galantamine; Galantamine Glucuronide; L-glutamate; Glycine; Glycyl-L-asparagine; Glycyl-L-aspartate; glycine betaine; Glycerol; Glycerol 3-phosphate; glycolate; Gly-Cys; Glycyl-L-glutamine; Glycyl-L-glutamate; Glycylleucine; Glycyl-L-methionine; Glycylphenylalanine; Glycylproline; Glycyl-L-tyrosine; Gemfibrozil; Gemfibrozil 1-O-Beta-Glucuronide.

Boundary reactions, extracellular space, both ways: Gemfibrozil M1 (4-Ring Hydroxylated Metabolite); Gemfibrozil M2 (Benzyl Alcohol Metabolite); Gemfibrozil M3 (Benzoic Acid Metabolite); M3 Glucuronide; M2 Glucuronide; M1 Glucuronide; Guanosine; glucuronide-thiomethyl-acetaminophen conjugate; proton; Hydrogen; Water; Hexadecanoate (n-C16:0); hexanesulfonate; Hg2+; L-histidine; Hesperetin; Hesperetin 3,7-Diglucuronide; Hesperetin 3-O-Glucuronide (Aglycone Of Hesperidin); Hesperetin 3-O-Sulfate; Hesperetin 3-O-Glucuronide 7-Sulfate; Hesperetin 7-O-Glucuronide (Aglycone Of Hesperidin); Hesperetin 7-O-Sulfate; Hesperetin 7-O-Glucuronide 3-Sulfate; Hypoxanthine; ibuprofen-S; ibuprofen acyl glucuronide; L-Idonate; L-isoleucine; Indomethacin; Indomethacin Glucuronide; indole-3-acetate; Indole; Inosine; Indinavir; Indanyl Glucuronide M1; Isethionic acid; Isoniazid; Isosorbide 5-Mononitrate; Isosorbide 5-Mononitrate 2-Beta-D-Glucuronide; potassium; Ketoprofen (2-(3-Benzoylphenyl)Propionic Acid); Ketoprofen Glucuronide; D-lactate; L-lactate; Lactulose; Lactose; L-leucine; Losartan-E3174/ losartan-M6; Losartan; Losartan-N1-glucuronide; Losartan-M4 (glucuronide derivative); Losartan-N2-glucuronide / Losartan-M7; L-lysine; L-malate; Maltose; Maltohexaose; maltotriose; D-Mannose; D-Mannose 6-phosphate; mannotriose (beta-1,4); Midazolam; Midazolam Glucuronide; Midazolam-Glucuronide; methanol; D-Methionine; L-methionine; L-methionyl-L-alanine; L-methionine-R-sulfoxide; L-Methionine Sulfoxide; magnesium; Misonidazole; Misonidazole Glucuronide; Mn2+; D-Mannitol; 3-(n-Morpholino)Propanesulfonic Acid; Menaquinone 7; Menaquinone 8; Morphine; Morphine 3-Glucuronide; Morphine 6-Glucuronide; methanesulfonate; Metronidazole; Metronidazole Beta-D-Glucuronide; Sodium; Nicotinate; Nicotinamide; Nitrosochloramphenicol; Ammonium; NMN; Nitrite; Nitrate; Nisoldipine (M5); Nisoldipine (M5) Glucuronide; Norverapamil; Norverapamil Glucuronide; Nitrazepam, Benzalin, Neozepam; O2; octadecanoate (n-C18:0); O-Desmethylepigalantamine; O-Desmethylepigalantamine Glucuronide; O-Desmethylgalantamine; O-Desmethylgalantamine Glucuronide; Etravarine Monohydroxylated (M1, M2, M3); Etravarine Monohydroxylated Glucuronide (M7); P-Hydroxyphenobarbital; Phenobarbital O-Glucuronide; Ornithine; oxalate(2-); phenylacetate; Lead; p-Cresol; L-phenylalanine; Protoheme; p-hydroxyphenylpropionic acid; 3-(3-Hydroxyphenyl)Propionate Glucuronide; Phenacetin Glucuronide; hydrogenphosphate; Pimelate; (R)-Pantothenate; Propionate; Diphosphate; Phenylpropanoate; L-proline; Probenecid; Probenecid Acyl Beta-D-Glucuronide; Prontosil; Prontosil Glucuronide; Propranolol; Propranolol Glucuronide; Paroxetine Mi; Paroxetine Mii; Paroxetine Mii Glucuronide; Paroxetine Mi Glucuronide; Putrescine; pitavastatin; pitavastatin-glucuronide; pravastatin; pravastatin glucuronide; Pyridoxamine; Pyridoxal; Pyridoxine; R406; Lactam N-Glucuronide Of R406; R529; Glucuronide R529; R788 (Fostamatinib); Regorafenib; regorafenib-N-ß-glucuronide; Repaglinide; Repaglinide Acyl-Beta-D-Glucuronide.

Boundary reactions, extracellular space, both ways: D-ribose; Riboflavin; L-Rhamnose; SKF 104557 (N-Despropyl Ropinirole); SKF 104557 Carbamyl Glucuronide; SKF 96990; SKF 96990 Glucuronide; Hydroxy Ropinirole; SKF 89124 Glucuronide; rosuvastatin; rosuvastatin-glucuronide; Salicin; Sb-611855 (Intermediate Of M3); Sb_Y (Intermediate Of M4); D-glucitol; SCH 488128; SCH 57871; SCH 57871 Glucuronide; selenate; selenite; D-serine; L-serine; Nw 1689 (N-Dealkylated Safinamide); Nw 1689 Acyl Glucuronide; Sulfathiazole; Sulfathiazole Glucuronide; Siroheme; simvastatin-acyl-glucuronide; 2-Sulfamoylacetylphenol; 2-Sulfamoylacetylphenol Glucuronide; simvastatin dihydroxy acid form; SN-38; SN38 glucuronide; sulfate; Spermidine; Sulfinpyrazone; Sulfinpyrazone Glucuronide; Sulfinpyrazone Sulfone; Sulfinpyrazone Sulfone Glucuronide; Sitagliptin; Sitagliptin M3 (Ether Glucuronide Conjugate Of A Hydroxylated Derivative); Sitagliptin M4 (N-Carbomyl Glucuronide Conjugate); Stachyose; Succinate; Sucrose; sulfoacetate; D-Tagaturonate; N-(2-Methyl-3-Chlorophenyl)-Anthranilic Acid; Taurine; taurocholate; taurochenodeoxycholate; Taurodeoxycholic acid; Troglitazone; Troglitazone Glucuronide; 5,6,7,8-Tetrahydrofolate; Thiamin; L-threonine; thiomethyl-sulphoxide-conjugate-acetaminophen; Thymidine; Tolfenamic Acid; Tolfenamic Acid 1A; Tolfenamic Acid 1B; Tolfenamic Acid 1X; Tolfenamic Acid 2; Tolfenamic Acid 2A; Tolfenamic Acid 3; Tolfenamic Acid 4; N-(2-Hydroxymethyl-3-Chlorophenyl)-Anthranilic Acid; N-(2-Hydroxymethyl-3-Chloro-4-Hydroxyphenyl)-Anthranilic Acid; N-(2-Formyl-3-Chlorophenyl) Anthranilic Acid; N-(2-Methyl-3- Chloro-4-Hydroxyphenyl)-Anthranilic Acid; Tolfenamic Acid M4A; N-(2-Methyl-3-Chloro-5-Hydroxyphenyl)-Anthranilic Acid; Tolfenamic Acid M5A; Tolfenamic Acid M5B; N-(2-Carboxy-3-Chlorophenyl)-Anthranilic Acid; N-(2-Methyl-3-Chloro-4-Metoxyphenyl)-Anthranilic Acid; Telmisartan; Telmisartan Glucuronide; trimethylamine; thiomethyl-conjugate-acetaminophen; Trimethylamine N-oxide; Tolcapone; Tolcapone N-Acetyl Amino Metabolite; Tolcapone N-Acetyl Amino Glucuronide; Tolcapone Amine Derivative; Tolcapone Amine Glucuronide; Tolcapone 3-Beta-D-Glucuronide; Tempol 1-O-Glucuronide And 4-O-Glucoside; Tempol 4-O-Glucoside; Tempol 4-O-Glucuronide; Tempol Hydroxylamine; Trehalose; L-tryptophan; thiomethyl-sulphoxide-acetaminophen-glucuronide; thiosulfate(2-); tetradecanoate (n-C14:0); L-tyrosine; uracil; Uridine; L-valine; Xanthine; xanthosine; aldehydo-D-xylose; Zinc.